Citrate cycle (TCA cycle) - Psychrobacter sp. KFRI-CH2-11
KEGG pathway psyk00020
Organism: Psychrobacter sp. KFRI-CH2-11 (Prokaryotes > Bacteria > other Gammaproteobacteria > Psychrobacter)
The steps and any description are KEGG's general ones. This genome's genes are matched to them by orthology.
Class: Metabolism > Carbohydrate metabolism

[Citrate cycle (TCA cycle, Krebs cycle) (module M00009, complete in this genome)]
1) Acetyl-CoA + Oxaloacetate <=> Citrate. Citrate + CoA <=> Acetyl-CoA + H2O + Oxaloacetate (R00351, EC 2.3.3.1, 2.3.3.5). Catalysed by citrate synthase: gltA (AADH33_12370); 2-methylcitrate synthase: prpC (AADH33_06765).
2) Citrate <=> Isocitrate. Citrate <=> cis-Aconitate + H2O (R01325, EC 4.2.1.3). Catalysed by aconitate hydratase 2 / 2-methylisocitrate dehydratase: acnB (AADH33_08900); aconitate hydratase A / 2-methylisocitrate dehydratase: acnA (AADH33_00660). Then: Isocitrate <=> cis-Aconitate + H2O (R01900, EC 4.2.1.3). Catalysed by aconitate hydratase 2 / 2-methylisocitrate dehydratase: acnB; aconitate hydratase A / 2-methylisocitrate dehydratase: acnA. Alternatively: Citrate <=> Isocitrate (R01324, EC 4.2.1.3). Catalysed by aconitate hydratase 2 / 2-methylisocitrate dehydratase: acnB; aconitate hydratase A / 2-methylisocitrate dehydratase: acnA.
3) Isocitrate => 2-Oxoglutarate. Isocitrate + NADP+ <=> Oxalosuccinate + NADPH + H+ (R01899, EC 1.1.1.42). Catalysed by isocitrate dehydrogenase: AADH33_11215, icd (AADH33_11220). Then: Oxalosuccinate <=> 2-Oxoglutarate + CO2 (R00268, EC 1.1.1.42). Catalysed by isocitrate dehydrogenase: AADH33_11215, icd. Alternatively: Isocitrate + NADP+ <=> 2-Oxoglutarate + CO2 + NADPH + H+ (R00267, EC 1.1.1.42). Catalysed by isocitrate dehydrogenase: AADH33_11215, icd.
4) 2-Oxoglutarate + Enzyme N6-(lipoyl)lysine => [Dihydrolipoyllysine-residue succinyltransferase] S-succinyldihydrolipoyllysine. 2-Oxoglutarate + Thiamin diphosphate <=> 3-Carboxy-1-hydroxypropyl-ThPP + CO2 (R00621, EC 1.2.4.2). Catalysed by 2-oxoglutarate dehydrogenase E1 component: AADH33_12345. Then: 3-Carboxy-1-hydroxypropyl-ThPP + Enzyme N6-(lipoyl)lysine <=> [Dihydrolipoyllysine-residue succinyltransferase] S-succinyldihydrolipoyllysine + Thiamin diphosphate (R03316, EC 1.2.4.2). Catalysed by 2-oxoglutarate dehydrogenase E1 component: AADH33_12345. Alternatively: 2-Oxoglutarate + Enzyme N6-(lipoyl)lysine <=> [Dihydrolipoyllysine-residue succinyltransferase] S-succinyldihydrolipoyllysine + CO2 (R01700, EC 1.2.4.2). Catalysed by 2-oxoglutarate dehydrogenase E1 component: AADH33_12345.
5) [Dihydrolipoyllysine-residue succinyltransferase] S-succinyldihydrolipoyllysine <=> Succinyl-CoA + Enzyme N6-(dihydrolipoyl)lysine. Succinyl-CoA + Enzyme N6-(dihydrolipoyl)lysine <=> CoA + [Dihydrolipoyllysine-residue succinyltransferase] S-succinyldihydrolipoyllysine (R02570, EC 2.3.1.61). Catalysed by 2-oxoglutarate dehydrogenase E2 component (dihydrolipoamide succinyltransferase): odhB (AADH33_12340).
6) Enzyme N6-(dihydrolipoyl)lysine <=> Enzyme N6-(lipoyl)lysine. Enzyme N6-(dihydrolipoyl)lysine + NAD+ <=> Enzyme N6-(lipoyl)lysine + NADH + H+ (R07618, EC 1.8.1.4). Catalysed by dihydrolipoyl dehydrogenase: AADH33_08795, lpdA (AADH33_12335).
7) Succinyl-CoA <=> Succinate. ATP + Succinate + CoA <=> ADP + Orthophosphate + Succinyl-CoA (R00405, EC 6.2.1.5). Catalysed by succinyl-CoA synthetase alpha subunit: sucD (AADH33_12325); succinyl-CoA synthetase beta subunit: sucC (AADH33_12330).
8) Succinate <=> Fumarate. Quinone + Succinate <=> Hydroquinone + Fumarate (R02164, EC 1.3.5.1). Catalysed by succinate dehydrogenase flavoprotein subunit: sdhA (AADH33_12355); succinate dehydrogenase iron-sulfur subunit: AADH33_12350; succinate dehydrogenase cytochrome b subunit: sdhC (AADH33_12365); succinate dehydrogenase membrane anchor subunit: sdhD (AADH33_12360).
9) Fumarate <=> (S)-Malate. (S)-Malate <=> Fumarate + H2O (R01082, EC 4.2.1.2). Catalysed by fumarate hydratase, class II: fumC (AADH33_03075).
10) (S)-Malate <=> Oxaloacetate. (S)-Malate + NAD+ <=> Oxaloacetate + NADH + H+ (R00342, EC 1.1.1.37). Catalysed by malate dehydrogenase: AADH33_02340.

[Pyruvate oxidation, pyruvate => acetyl-CoA (module M00307, complete in this genome)]
1) Pyruvate + Thiamin diphosphate => 2-(alpha-Hydroxyethyl)thiamine diphosphate. Pyruvate + Thiamin diphosphate <=> 2-(alpha-Hydroxyethyl)thiamine diphosphate + CO2 (R00014, EC 1.2.4.1). Catalysed by pyruvate dehydrogenase E1 component: aceE (AADH33_05425).
2) 2-(alpha-Hydroxyethyl)thiamine diphosphate + Enzyme N6-(lipoyl)lysine <=> [Dihydrolipoyllysine-residue acetyltransferase] S-acetyldihydrolipoyllysine + Thiamin diphosphate (R03270, EC 1.2.4.1). Catalysed by pyruvate dehydrogenase E1 component: aceE.
3) [Dihydrolipoyllysine-residue acetyltransferase] S-acetyldihydrolipoyllysine <=> Acetyl-CoA + Enzyme N6-(dihydrolipoyl)lysine. Acetyl-CoA + Enzyme N6-(dihydrolipoyl)lysine <=> CoA + [Dihydrolipoyllysine-residue acetyltransferase] S-acetyldihydrolipoyllysine (R02569, EC 2.3.1.12). Catalysed by pyruvate dehydrogenase E2 component (dihydrolipoyllysine-residue acetyltransferase): AADH33_05430.
Alternative to steps 1-3: Pyruvate => Acetyl-CoA. Pyruvate + CoA + NAD+ <=> Acetyl-CoA + CO2 + NADH + H+ (R00209, EC 1.2.1.104). Catalysed by pyruvate dehydrogenase E1 component: aceE; dihydrolipoyl dehydrogenase: AADH33_08795, lpdA; pyruvate dehydrogenase E2 component (dihydrolipoyllysine-residue acetyltransferase): AADH33_05430.
4) Enzyme N6-(dihydrolipoyl)lysine <=> Enzyme N6-(lipoyl)lysine. Reaction R07618 (AADH33_08795, lpdA), as in step 6 of module M00009.

[Modules complete in this genome]
Citrate cycle, first carbon oxidation, oxaloacetate => 2-oxoglutarate (M00010)
Citrate cycle, second carbon oxidation, 2-oxoglutarate => oxaloacetate (M00011)
Citrate cycle (TCA cycle, Krebs cycle) (M00009)
Pyruvate oxidation, pyruvate => acetyl-CoA (M00307)
Methylcitrate cycle (M00982)
